Path2Models BMID000000141369: Lysine degradation
Organism: Clostridium perfringens (strain SM101 / Type A)
7 reactions and 8 genes.
The model assigns no subsystems; reactions are grouped by the KEGG pathway of their KEGG reaction, so a group may be only a fragment of its pathway. Arrows are two-way because the pipeline did not curate directions.

1. Acetyl-CoA:acetyl-CoA C-acetyltransferase (MNXR341_i), EC 2.3.1.16, 2.3.1.9
   CoA + acetoacetyl-CoA(4-) <-> 2 acetyl-CoA(4-)  (intracellular)
   Genes: CPR_2170
   KEGG R00238

2. L-lysine carboxy-lyase (cadaverine-forming) (MNXR3346_i), EC 4.1.1.18
   H(+) + L-lysinium(1+) <-> CO(2) + cadaverine  (intracellular)
   Genes: CPR_0514
   KEGG R00462

3. (S)-3-Hydroxybutanoyl-CoA hydro-lyase (MNXR1863_i), EC 4.2.1.-, 4.2.1.116, 4.2.1.17, 4.2.1.55
   H2O + crotonoyl-CoA(4-) <-> (S)-3-hydroxybutanoyl-CoA(4-)  (intracellular)
   Genes: CPR_2287 or MetaCyc_GI76_2301_MONOMER
   KEGG R03026

4. (S)-3-Hydroxybutanoyl-CoA:NAD+ oxidoreductase (MNXR2899_i), EC 1.1.1.157, 1.1.1.211, 1.1.1.35
   H(+) + NADH(2-) + acetoacetyl-CoA(4-) <-> (S)-3-hydroxybutanoyl-CoA(4-) + NAD(+)  (intracellular)
   Genes: CPR_2283
   KEGG R01975

5. 4-Trimethylammoniobutanal:NAD+ 1-oxidoreductase (MNXR6959_i), EC 1.2.1.3, 1.2.1.47
   H2O + NAD(+) + 4-trimethylammoniobutanal <-> 2 H(+) + NADH(2-) + 4-(trimethylammonio)butanoate  (intracellular)
   Genes: CPR_2296
   KEGG R03283

6. Butanoyl-CoA:(acceptor) 2,3-oxidoreductase (MNXR410_i), EC 1.3.1.44, 1.3.8.1, 1.3.99.2
   H(+) + NADH(2-) + crotonoyl-CoA(4-) <-> butanoyl-CoA + NAD(+)  (intracellular)
   Genes: CPR_2286
   KEGG R01171

7. butanoyl-CoA:NADP+ 2,3-oxidoreductase (MNXR9231_i), EC 1.3.1.86
   H(+) + crotonoyl-CoA(4-) + NADPH <-> butanoyl-CoA + NADP(+)  (intracellular)
   Genes: MetaCyc_GI76_2300_MONOMER
   KEGG R09738

Genes: CPR_2170, CPR_0514, CPR_2296, CPR_2286, CPR_2287, MetaCyc_GI76_2301_MONOMER, CPR_2283, MetaCyc_GI76_2300_MONOMER